AGORA2 Streptococcus pneumoniae 3063 00: Terpenoid backbone biosynthesis
Organism: Streptococcus pneumoniae 3063 00
9 reactions and 1 gene.

- Glyceraldehyde 3-phosphate + H+ + Pyruvate → CO2 + 1-deoxy-D-xylulose 5-phosphate in the cytosol. 1-deoxy-D-xylulose 5-phosphate synthase (EC 4.1.3.37), no gene assigned.
- 1-deoxy-D-xylulose 5-phosphate + H+ + NADPH → 2-C-methyl-D-erythritol 4-phosphate + NADP+ in the cytosol. 1-deoxy-D-xylulose reductoisomerase (EC 1.1.1.267), no gene assigned.
- 2-C-methyl-D-erythritol 4-phosphate + CTP + H+ → 4-(cytidine 5-diphospho)-2-C-methyl-D-erythritol + Diphosphate in the cytosol. 2-C-methyl-D-erythritol 4-phosphate cytidylyltransferase (EC 2.7.7.60), encoded by SPAR135_RS09005.
- 4-(cytidine 5-diphospho)-2-C-methyl-D-erythritol + ATP → 2-phospho-4-(cytidine 5-diphospho)-2-C-methyl-D-erythritol + ADP + H+ in the cytosol. 4-(cytidine 5-diphospho)-2-C-methyl-D-erythritol kinase (EC 2.7.1.148), no gene assigned.
- 2-phospho-4-(cytidine 5-diphospho)-2-C-methyl-D-erythritol → 2-C-methyl-D-erythritol 2,4-cyclodiphosphate + CMP in the cytosol. 2-C-methyl-D-erythritol 2,4-cyclodiphosphate synthase (EC 4.6.1.12), no gene assigned.
- 2-C-methyl-D-erythritol 2,4-cyclodiphosphate + NADH → 1-hydroxy-2-methyl-2-(E)-butenyl 4-diphosphate + H2O + NAD+ in the cytosol. 2C-methyl-D-erythritol 2,4 cyclodiphosphate dehydratase (EC 1.17.7.1), no gene assigned.
- 1-hydroxy-2-methyl-2-(E)-butenyl 4-diphosphate + H+ + NADH → Dimethylallyl diphosphate + H2O + NAD+ in the cytosol. 1-hydroxy-2-methyl-2-(E)-butenyl 4-diphosphate reductase (dmpp) (EC 1.17.1.2), no gene assigned.
- Farnesyl diphosphate + 4 Isopentenyl diphosphate → all-trans-Heptaprenyl diphosphate + 4 Diphosphate in the cytosol. prenyl transferase (EC 2.5.1.30), no gene assigned.
- all-trans-Heptaprenyl diphosphate + Isopentenyl diphosphate → all-trans-Octaprenyl diphosphate + Diphosphate in the cytosol. all-trans-Heptaprenyltransferase (EC 2.5.1.90), no gene assigned.